Transport in Saccharomyces cerevisiae S288C (part 20 of 37)
Subsystem of ecYeast9-isozyme (HanhanXioyoge/ECOMAP), a genome-scale metabolic model of Saccharomyces cerevisiae S288C. It holds 5314 reactions and 664 genes.
The model file names no subsystems; reactions are grouped by the subsystem or pathway that their identifiers have in BiGG, VMH, KEGG or MetaCyc, so a group may be only a fragment of its pathway.

- oleoyl-CoA [endoplasmic reticulum membrane] => oleoyl-CoA [cytoplasm]. oleoyl-CoA transport, cytoplasm-ER membrane (reversible), no gene assigned.
- ATP [cytoplasm] + H2O [cytoplasm] + oleoyl-CoA [cytoplasm] + 6.91497 prot_pool [cytoplasm] => ADP [cytoplasm] + H+ [cytoplasm] + oleoyl-CoA [peroxisome] + phosphate [cytoplasm]. fatty acyl-CoA transport via ABC system (C18:1), encoded by PXA2 and PXA1.
- H2O [peroxisome] + oleoyl-CoA [peroxisome] + 0.12567 prot_pool [cytoplasm] => coenzyme A [peroxisome] + H+ [peroxisome] + oleate [peroxisome]. peroxisomal acyl-CoA thioesterase (18:1) (EC 3.1.2.2), encoded by TES1.
- oleoyl-CoA [peroxisome] + oxygen [peroxisome] + 2.71769 prot_pool [cytoplasm] => hydrogen peroxide [peroxisome] + trans-2,cis-9-octadecadienoyl-CoA [peroxisome]. acyl-CoA oxidase (oleoyl-CoA) (EC 1.3.3.6), encoded by POX1.
- 4 H+ [peroxisome] + H2O [peroxisome] + trans-2,cis-9-octadecadienoyl-CoA [peroxisome] + 0.0706637 prot_pool [cytoplasm] => (R)-3-hydroxy-cis-octadec-9-enoyl-CoA [peroxisome]. 2-enoyl-CoA hydratase (3-hydroxy-cis-octadec-9-enoyl-CoA) (EC 1.1.1.n12, 4.2.1.119), encoded by FOX2.
- NAD [peroxisome] + (R)-3-hydroxy-cis-octadec-9-enoyl-CoA [peroxisome] + 0.0706637 prot_pool [cytoplasm] => H+ [peroxisome] + NADH [peroxisome] + 3-oxo-cis-octadec-9-enoyl-CoA [peroxisome]. 3-hydroxyacyl-CoA dehydrogenase (3-oxo-cis-octadec-9-enoyl-CoA) (EC 1.1.1.n12, 4.2.1.119), encoded by FOX2.
- coenzyme A [peroxisome] + 3-oxo-cis-octadec-9-enoyl-CoA [peroxisome] + 0.839527 prot_pool [cytoplasm] => acetyl-CoA [peroxisome] + cis-hexadec-7-enoyl-CoA [peroxisome]. acetyl-CoA C-acyltransferase (cis-hexadec-7-enoyl-CoA) (EC 2.3.1.16), encoded by POT1.
- oxygen [peroxisome] + cis-hexadec-7-enoyl-CoA [peroxisome] + 2.71769 prot_pool [cytoplasm] => hydrogen peroxide [peroxisome] + trans-2,cis-7-hexadecadienoyl-CoA [peroxisome]. acyl-CoA oxidase (cis-hexadec-7-enoyl-CoA) (EC 1.3.3.6), encoded by POX1.
- H2O [peroxisome] + trans-2,cis-7-hexadecadienoyl-CoA [peroxisome] + 0.0706637 prot_pool [cytoplasm] => (R)-3-hydroxy-cis-hexadec-7-enoyl-CoA [peroxisome]. 2-enoyl-CoA hydratase (3-hydroxy-cis-hexadec-7-enoyl-CoA) (EC 1.1.1.n12, 4.2.1.119), encoded by FOX2.
- NAD [peroxisome] + (R)-3-hydroxy-cis-hexadec-7-enoyl-CoA [peroxisome] + 0.0706637 prot_pool [cytoplasm] => H+ [peroxisome] + NADH [peroxisome] + 3-oxo-cis-hexadec-7-enoyl-CoA [peroxisome]. 3-hydroxyacyl-CoA dehydrogenase (3-oxo-cis-hexadec-7-enoyl-CoA) (EC 1.1.1.n12, 4.2.1.119), encoded by FOX2.
- coenzyme A [peroxisome] + 3-oxo-cis-hexadec-7-enoyl-CoA [peroxisome] + 0.839527 prot_pool [cytoplasm] => acetyl-CoA [peroxisome] + cis-tetradec-5-enoyl-CoA [peroxisome]. acetyl-CoA C-acyltransferase (cis-tetradec-5-enoyl-CoA) (EC 2.3.1.16), encoded by POT1.
- oxygen [peroxisome] + cis-tetradec-5-enoyl-CoA [peroxisome] + 2.71769 prot_pool [cytoplasm] => hydrogen peroxide [peroxisome] + trans-2,cis-5-tetradecadienoyl-CoA [peroxisome]. acyl-CoA oxidase (cis-tetradec-5-enoyl-CoA) (EC 1.3.3.6), encoded by POX1.
- H2O [peroxisome] + trans-2,cis-5-tetradecadienoyl-CoA [peroxisome] + 0.0706637 prot_pool [cytoplasm] => (R)-3-hydroxy-cis-tetradec-5-enoyl-CoA [peroxisome]. 2-enoyl-CoA hydratase (3-hydroxy-cis-tetradec-5-enoyl-CoA) (EC 1.1.1.n12, 4.2.1.119), encoded by FOX2.
- NAD [peroxisome] + (R)-3-hydroxy-cis-tetradec-5-enoyl-CoA [peroxisome] + 0.0706637 prot_pool [cytoplasm] => H+ [peroxisome] + NADH [peroxisome] + 3-oxo-cis-tetradec-5-enoyl-CoA [peroxisome]. 3-hydroxyacyl-CoA dehydrogenase (3-oxo-cis-tetradec-5-enoyl-CoA) (EC 1.1.1.n12, 4.2.1.119), encoded by FOX2.
- coenzyme A [peroxisome] + 3-oxo-cis-tetradec-5-enoyl-CoA [peroxisome] + 0.839527 prot_pool [cytoplasm] => acetyl-CoA [peroxisome] + cis-dodec-3-enoyl-CoA [peroxisome]. acetyl-CoA C-acyltransferase (cis-dodec-3-enoyl-CoA) (EC 2.3.1.16), encoded by POT1.
- cis-dodec-3-enoyl-CoA [peroxisome] + 1.35462 prot_pool [cytoplasm] => 4 H+ [peroxisome] + trans-dodec-2-enoyl-CoA [peroxisome]. delta3,delta2-enoyl-CoA isomerase (cis-dodec-3-enoyl-CoA) (EC 5.3.3.8), encoded by ECI1.
- trans-2,cis-5-tetradecadienoyl-CoA [peroxisome] + 1.35462 prot_pool [cytoplasm] => trans-3,cis-5-tetradecadienoyl-CoA [peroxisome]. delta3,delta2-enoyl-CoA isomerase (trans-2,cis-5-tetradecadienoyl-CoA) (EC 5.3.3.8), encoded by ECI1.
- trans-3,cis-5-tetradecadienoyl-CoA [peroxisome] + 2.00517 prot_pool [cytoplasm] => trans-2,trans-4-tetradecadienoyl-CoA [peroxisome]. delta(3,5)-delta(2,4)-dienoyl-CoA isomerase (trans-3,cis-5-tetradecadienoyl-CoA) (EC 5.3.3.-), encoded by DCI1.
- H+ [peroxisome] + NADPH [peroxisome] + trans-2,trans-4-tetradecadienoyl-CoA [peroxisome] + 0.90962 prot_pool [cytoplasm] => NADP(+) [peroxisome] + trans-tetradec-3-enoyl-CoA [peroxisome]. 2,4-dienoyl-CoA reductase (trans-2,trans-4-tetradecadienoyl-CoA) (EC 1.3.1.34), encoded by SPS19.
- trans-tetradec-3-enoyl-CoA [peroxisome] + 1.35462 prot_pool [cytoplasm] => 4 H+ [peroxisome] + trans-tetradec-2-enoyl-CoA [peroxisome]. delta3,delta2-enoyl-CoA isomerase (trans-tetradec-3-enoyl-CoA) (EC 5.3.3.8), encoded by ECI1.
- H2O [peroxisome] + trans-tetradec-2-enoyl-CoA [peroxisome] + 0.0706637 prot_pool [cytoplasm] => (S)-3-hydroxytetradecanoyl-CoA [peroxisome]. 2-enoyl-CoA hydratase (3-hydroxytetradecanoyl-CoA) (EC 1.1.1.n12, 4.2.1.119), encoded by FOX2.
- (S)-3-hydroxytetradecanoyl-CoA [peroxisome] + NAD [peroxisome] + 0.0706637 prot_pool [cytoplasm] => 3-oxotetradecanoyl-CoA [peroxisome] + H+ [peroxisome] + NADH [peroxisome]. 3-hydroxyacyl-CoA dehydrogenase (3-oxotetradecanoyl-CoA) (EC 1.1.1.n12, 4.2.1.119), encoded by FOX2.
- 3-oxotetradecanoyl-CoA [peroxisome] + coenzyme A [peroxisome] + 0.839527 prot_pool [cytoplasm] => acetyl-CoA [peroxisome] + lauroyl-CoA [peroxisome]. acetyl-CoA C-acyltransferase (lauroyl-CoA) (EC 2.3.1.16), encoded by POT1.
- lauroyl-CoA [peroxisome] + oxygen [peroxisome] + 2.71769 prot_pool [cytoplasm] => hydrogen peroxide [peroxisome] + trans-dodec-2-enoyl-CoA [peroxisome]. acyl-CoA oxidase (dodecanoyl-CoA) (EC 1.3.3.6), encoded by POX1.
- AMP [peroxisome] + diphosphate [peroxisome] + lauroyl-CoA [peroxisome] + 66.1419 prot_pool [cytoplasm] => ATP [peroxisome] + coenzyme A [peroxisome] + laurate [peroxisome]. fatty-acid--CoA ligase (dodecanoate) (reversible) (EC 6.2.1.3), encoded by FAA2.
- ATP [peroxisome] + coenzyme A [peroxisome] + laurate [peroxisome] + 799.215 prot_pool [cytoplasm] => AMP [peroxisome] + diphosphate [peroxisome] + lauroyl-CoA [peroxisome]. fatty-acid--CoA ligase (dodecanoate) (EC 6.2.1.3), encoded by FAA2.
- H2O [peroxisome] + lauroyl-CoA [peroxisome] + 1.10398 prot_pool [cytoplasm] => coenzyme A [peroxisome] + H+ [peroxisome] + laurate [peroxisome]. peroxisomal acyl-CoA thioesterase (EC 3.1.2.2), encoded by TES1.
- laurate [peroxisome] + 4.45237 prot_pool [cytoplasm] => laurate [cytoplasm]. fatty acid transport (reversible), encoded by PXA2 and PXA1.
- laurate [cytoplasm] + 4.45237 prot_pool [cytoplasm] => laurate [peroxisome]. fatty acid transport, encoded by PXA2 and PXA1.
- laurate [cytoplasm] + 3.95724 prot_pool [cytoplasm] => laurate [extracellular]. laurate (n-C12:0) transport (reversible), encoded by FAT1.
- laurate [extracellular] + 3.95724 prot_pool [cytoplasm] => laurate [cytoplasm]. laurate (n-C12:0) transport, encoded by FAT1.
- laurate [cytoplasm] => laurate [endoplasmic reticulum membrane]. laurate transport, cytoplasm-ER membrane, no gene assigned.
- coenzyme A [endoplasmic reticulum membrane] + ATP [endoplasmic reticulum membrane] + laurate [endoplasmic reticulum membrane] + 745.843 prot_pool [cytoplasm] => lauroyl-CoA [endoplasmic reticulum membrane] + AMP [endoplasmic reticulum membrane] + diphosphate [endoplasmic reticulum membrane]. fatty-acid--CoA ligase (dodecanoate), ER membrane (EC 6.2.1.3), encoded by FAA1.
- lauroyl-CoA [endoplasmic reticulum membrane] + malonyl-CoA [endoplasmic reticulum membrane] + H+ [endoplasmic reticulum membrane] + 1.50796 prot_pool [cytoplasm] => carbon dioxide [endoplasmic reticulum membrane] + coenzyme A [endoplasmic reticulum membrane] + 3-oxotetradecanoyl-CoA [endoplasmic reticulum membrane]. elongase I (3-oxotetradecanoyl-CoA) (EC 2.3.1.199), encoded by ELO1.
- H+ [endoplasmic reticulum membrane] + 3-oxotetradecanoyl-CoA [endoplasmic reticulum membrane] + NADPH [endoplasmic reticulum membrane] + 2.2542 prot_pool [cytoplasm] => NADP(+) [endoplasmic reticulum membrane] + (S)-3-hydroxytetradecanoyl-CoA [endoplasmic reticulum membrane]. B-ketoacyl-CoA reductase ((S)-3-hydroxytetradecanoyl-CoA) (EC 1.1.1.330), encoded by IFA38.
- (S)-3-hydroxytetradecanoyl-CoA [endoplasmic reticulum membrane] + 1.15026 prot_pool [cytoplasm] => H2O [endoplasmic reticulum membrane] + trans-tetradec-2-enoyl-CoA [endoplasmic reticulum membrane]. B-hydroxyacyl-CoA dehydratase (trans-tetradec-2-enoyl-CoA) (EC 4.2.1.134), encoded by PHS1.
- H2O [endoplasmic reticulum membrane] + trans-tetradec-2-enoyl-CoA [endoplasmic reticulum membrane] + 1.37324 prot_pool [cytoplasm] => (S)-3-hydroxytetradecanoyl-CoA [endoplasmic reticulum membrane]. B-hydroxyacyl-CoA dehydratase (trans-tetradec-2-enoyl-CoA) (reversible) (EC 4.2.1.134), encoded by PHS1.
- H+ [endoplasmic reticulum membrane] + NADPH [endoplasmic reticulum membrane] + trans-tetradec-2-enoyl-CoA [endoplasmic reticulum membrane] + 5.20156 prot_pool [cytoplasm] => myristoyl-CoA [endoplasmic reticulum membrane] + NADP(+) [endoplasmic reticulum membrane]. trans-2-enoyl-CoA reductase (n-C14:0CoA) (EC 1.3.1.93), encoded by TSC13.
- malonyl-CoA [endoplasmic reticulum membrane] + H+ [endoplasmic reticulum membrane] + myristoyl-CoA [endoplasmic reticulum membrane] + 1.50796 prot_pool [cytoplasm] => carbon dioxide [endoplasmic reticulum membrane] + coenzyme A [endoplasmic reticulum membrane] + 3-oxopalmitoyl-CoA [endoplasmic reticulum membrane]. elongase I (3-oxopalmitoyl-CoA) (EC 2.3.1.199), encoded by ELO1.
- H+ [endoplasmic reticulum membrane] + 3-oxopalmitoyl-CoA [endoplasmic reticulum membrane] + NADPH [endoplasmic reticulum membrane] + 2.64079 prot_pool [cytoplasm] => NADP(+) [endoplasmic reticulum membrane] + (S)-3-hydroxypalmitoyl-CoA [endoplasmic reticulum membrane]. B-ketoacyl-CoA reductase ((S)-3-hydroxypalmitoyl-CoA) (EC 1.1.1.330), encoded by IFA38.
- (S)-3-hydroxypalmitoyl-CoA [endoplasmic reticulum membrane] + 1.22168 prot_pool [cytoplasm] => H2O [endoplasmic reticulum membrane] + trans-hexadec-2-enoyl-CoA [endoplasmic reticulum membrane]. B-hydroxyacyl-CoA dehydratase (trans-hexadec-2-enoyl-CoA) (EC 4.2.1.134), encoded by PHS1.
- H2O [endoplasmic reticulum membrane] + trans-hexadec-2-enoyl-CoA [endoplasmic reticulum membrane] + 0.683344 prot_pool [cytoplasm] => (S)-3-hydroxypalmitoyl-CoA [endoplasmic reticulum membrane]. B-hydroxyacyl-CoA dehydratase (trans-hexadec-2-enoyl-CoA) (reversible) (EC 4.2.1.134), encoded by PHS1.
- H+ [endoplasmic reticulum membrane] + NADPH [endoplasmic reticulum membrane] + trans-hexadec-2-enoyl-CoA [endoplasmic reticulum membrane] + 3.41665 prot_pool [cytoplasm] => palmitoyl-CoA [endoplasmic reticulum membrane] + NADP(+) [endoplasmic reticulum membrane]. trans-2-enoyl-CoA reductase (n-C16:0CoA) (EC 1.3.1.93), encoded by TSC13.
- myristoyl-CoA [endoplasmic reticulum membrane] + AMP [endoplasmic reticulum membrane] + diphosphate [endoplasmic reticulum membrane] + 61.2501 prot_pool [cytoplasm] => coenzyme A [endoplasmic reticulum membrane] + ATP [endoplasmic reticulum membrane] + myristate [endoplasmic reticulum membrane]. fatty-acid--CoA ligase (tetradecanoate), ER membrane (reversible) (EC 6.2.1.3), encoded by FAA4.
- coenzyme A [endoplasmic reticulum membrane] + ATP [endoplasmic reticulum membrane] + myristate [endoplasmic reticulum membrane] + 740.105 prot_pool [cytoplasm] => myristoyl-CoA [endoplasmic reticulum membrane] + AMP [endoplasmic reticulum membrane] + diphosphate [endoplasmic reticulum membrane]. fatty-acid--CoA ligase (tetradecanoate), ER membrane (EC 6.2.1.3), encoded by FAA4.
- myristoyl-CoA [endoplasmic reticulum membrane] + AMP [endoplasmic reticulum membrane] + diphosphate [endoplasmic reticulum membrane] + 61.7249 prot_pool [cytoplasm] => coenzyme A [endoplasmic reticulum membrane] + ATP [endoplasmic reticulum membrane] + myristate [endoplasmic reticulum membrane]. fatty-acid--CoA ligase (tetradecanoate), ER membrane (reversible) (EC 6.2.1.3), encoded by FAA1.
- coenzyme A [endoplasmic reticulum membrane] + ATP [endoplasmic reticulum membrane] + myristate [endoplasmic reticulum membrane] + 745.843 prot_pool [cytoplasm] => myristoyl-CoA [endoplasmic reticulum membrane] + AMP [endoplasmic reticulum membrane] + diphosphate [endoplasmic reticulum membrane]. fatty-acid--CoA ligase (tetradecanoate), ER membrane (EC 6.2.1.3), encoded by FAA1.
- myristoyl-CoA [endoplasmic reticulum membrane] => myristoyl-CoA [cytoplasm]. myristoyl-CoA transport, cytoplasm-ER membrane (reversible), no gene assigned.
- ATP [cytoplasm] + H2O [cytoplasm] + myristoyl-CoA [cytoplasm] + 7.73206 prot_pool [cytoplasm] => ADP [cytoplasm] + H+ [cytoplasm] + myristoyl-CoA [peroxisome] + phosphate [cytoplasm]. fatty acyl-CoA transport via ABC system (C14:0), encoded by PXA2 and PXA1.
- myristoyl-CoA [peroxisome] + oxygen [peroxisome] + 2.71769 prot_pool [cytoplasm] => hydrogen peroxide [peroxisome] + trans-tetradec-2-enoyl-CoA [peroxisome]. acyl-CoA oxidase (tetradecanoyl-CoA) (EC 1.3.3.6), encoded by POX1.
- AMP [peroxisome] + diphosphate [peroxisome] + myristoyl-CoA [peroxisome] + 66.1419 prot_pool [cytoplasm] => ATP [peroxisome] + coenzyme A [peroxisome] + myristate [peroxisome]. fatty-acid--CoA ligase (tetradecanoate) (reversible) (EC 6.2.1.3), encoded by FAA2.
- ATP [peroxisome] + coenzyme A [peroxisome] + myristate [peroxisome] + 799.215 prot_pool [cytoplasm] => AMP [peroxisome] + diphosphate [peroxisome] + myristoyl-CoA [peroxisome]. fatty-acid--CoA ligase (tetradecanoate) (EC 6.2.1.3), encoded by FAA2.
- H2O [peroxisome] + myristoyl-CoA [peroxisome] + 0.12567 prot_pool [cytoplasm] => coenzyme A [peroxisome] + H+ [peroxisome] + myristate [peroxisome]. peroxisomal acyl-CoA thioesterase (EC 3.1.2.2), encoded by TES1.
- myristate [peroxisome] + 4.45237 prot_pool [cytoplasm] => myristate [cytoplasm]. fatty acid transport (reversible), encoded by PXA2 and PXA1.
- myristate [cytoplasm] + 4.45237 prot_pool [cytoplasm] => myristate [peroxisome]. fatty acid transport, encoded by PXA2 and PXA1.
- myristate [cytoplasm] => myristate [extracellular]. myristate (n-C14:0) transport (reversible), no gene assigned.
- myristate [extracellular] => myristate [cytoplasm]. myristate (n-C14:0) transport, no gene assigned.
- myristate [cytoplasm] => myristate [endoplasmic reticulum membrane]. myristate transport, cytoplasm-ER membrane, no gene assigned.
- myristate [endoplasmic reticulum membrane] => myristate [cytoplasm]. myristate transport, cytoplasm-ER membrane (reversible), no gene assigned.
- myristate [endoplasmic reticulum membrane] => myristate [lipid particle]. myristate transport, ER membrane-lipid particle, no gene assigned.
- coenzyme A [lipid particle] + ATP [lipid particle] + myristate [lipid particle] + 740.105 prot_pool [cytoplasm] => diphosphate [lipid particle] + AMP [lipid particle] + myristoyl-CoA [lipid particle]. fatty-acid--CoA ligase (tetradecanoate), lipid particle (EC 6.2.1.3), encoded by FAA4.
- diphosphate [lipid particle] + AMP [lipid particle] + myristoyl-CoA [lipid particle] + 61.2501 prot_pool [cytoplasm] => coenzyme A [lipid particle] + ATP [lipid particle] + myristate [lipid particle]. fatty-acid--CoA ligase (tetradecanoate), lipid particle (reversible) (EC 6.2.1.3), encoded by FAA4.
- coenzyme A [lipid particle] + ATP [lipid particle] + myristate [lipid particle] + 745.843 prot_pool [cytoplasm] => diphosphate [lipid particle] + AMP [lipid particle] + myristoyl-CoA [lipid particle]. fatty-acid--CoA ligase (tetradecanoate), lipid particle (EC 6.2.1.3), encoded by FAA1.
- diphosphate [lipid particle] + AMP [lipid particle] + myristoyl-CoA [lipid particle] + 61.7249 prot_pool [cytoplasm] => coenzyme A [lipid particle] + ATP [lipid particle] + myristate [lipid particle]. fatty-acid--CoA ligase (tetradecanoate), lipid particle (reversible) (EC 6.2.1.3), encoded by FAA1.
- myristate [lipid particle] => myristate [endoplasmic reticulum membrane]. myristate transport, ER membrane-lipid particle (reversible), no gene assigned.
- myristoyl-CoA [lipid particle] => myristoyl-CoA [cytoplasm]. myristoyl-CoA transport, cytoplasm-lipid particle (reversible), no gene assigned.
- myristoyl-CoA [cytoplasm] => myristoyl-CoA [endoplasmic reticulum membrane]. myristoyl-CoA transport, cytoplasm-ER membrane, no gene assigned.
- myristoyl-CoA [cytoplasm] => myristoyl-CoA [lipid particle]. myristoyl-CoA transport, cytoplasm-lipid particle, no gene assigned.
- lauroyl-CoA [endoplasmic reticulum membrane] + AMP [endoplasmic reticulum membrane] + diphosphate [endoplasmic reticulum membrane] + 61.7249 prot_pool [cytoplasm] => coenzyme A [endoplasmic reticulum membrane] + ATP [endoplasmic reticulum membrane] + laurate [endoplasmic reticulum membrane]. fatty-acid--CoA ligase (dodecanoate), ER membrane (reversible) (EC 6.2.1.3), encoded by FAA1.
- laurate [endoplasmic reticulum membrane] => laurate [cytoplasm]. laurate transport, cytoplasm-ER membrane (reversible), no gene assigned.
- laurate [endoplasmic reticulum membrane] => laurate [lipid particle]. laurate transport, ER membrane-lipid particle, no gene assigned.
- coenzyme A [lipid particle] + ATP [lipid particle] + laurate [lipid particle] + 745.843 prot_pool [cytoplasm] => diphosphate [lipid particle] + AMP [lipid particle] + lauroyl-CoA [lipid particle]. fatty-acid--CoA ligase (dodecanoate), lipid particle (EC 6.2.1.3), encoded by FAA1.
- diphosphate [lipid particle] + AMP [lipid particle] + lauroyl-CoA [lipid particle] + 61.7249 prot_pool [cytoplasm] => coenzyme A [lipid particle] + ATP [lipid particle] + laurate [lipid particle]. fatty-acid--CoA ligase (dodecanoate), lipid particle (reversible) (EC 6.2.1.3), encoded by FAA1.
- laurate [lipid particle] => laurate [endoplasmic reticulum membrane]. laurate transport, ER membrane-lipid particle (reversible), no gene assigned.
- lauroyl-CoA [lipid particle] => lauroyl-CoA [cytoplasm]. lauroyl-CoA transport, cytoplasm-lipid particle (reversible), no gene assigned.
- ATP [cytoplasm] + H2O [cytoplasm] + lauroyl-CoA [cytoplasm] + 7.66865 prot_pool [cytoplasm] => ADP [cytoplasm] + H+ [cytoplasm] + lauroyl-CoA [peroxisome] + phosphate [cytoplasm]. fatty acyl-CoA transport via ABC system (C12:0), encoded by PXA2 and PXA1.
- lauroyl-CoA [cytoplasm] => lauroyl-CoA [endoplasmic reticulum membrane]. lauroyl-CoA transport, cytoplasm-ER membrane, no gene assigned.
- lauroyl-CoA [endoplasmic reticulum membrane] => lauroyl-CoA [cytoplasm]. lauroyl-CoA transport, cytoplasm-ER membrane (reversible), no gene assigned.
- lauroyl-CoA [cytoplasm] => lauroyl-CoA [lipid particle]. lauroyl-CoA transport, cytoplasm-lipid particle, no gene assigned.
- oleoyl-CoA [cytoplasm] => oleoyl-CoA [endoplasmic reticulum membrane]. oleoyl-CoA transport, cytoplasm-ER membrane, no gene assigned.
- oleoyl-CoA [cytoplasm] => oleoyl-CoA [lipid particle]. oleoyl-CoA transport, cytoplasm-lipid particle, no gene assigned.
- glycerol 3-phosphate [lipid particle] + 2 H+ [endoplasmic reticulum membrane] + oleoyl-CoA [lipid particle] + 253.102 prot_pool [cytoplasm] => coenzyme A [lipid particle] + 1-acyl-sn-glycerol 3-phosphate (18:1) [lipid particle]. glycerol-3-phosphate acyltransferase (18:1), lipid particle (EC 2.3.1.15, 2.3.1.42), encoded by GPT2.
- oleoyl-CoA [lipid particle] + 1-acyl-sn-glycerol 3-phosphate (18:1) [lipid particle] + 0.765289 prot_pool [cytoplasm] => coenzyme A [lipid particle] + phosphatidate (1-18:1, 2-18:1) [lipid particle]. 1-acyl-sn-glycerol-3-phosphate acyltransferase (1-18:1, 2-18:1), lipid particle (EC 2.3.1.51, 3.1.1.3), encoded by SLC1.
- oleoyl-CoA [lipid particle] + 1-acyl-sn-glycerol 3-phosphate (18:1) [lipid particle] + 2.31972 prot_pool [cytoplasm] => coenzyme A [lipid particle] + phosphatidate (1-18:1, 2-18:1) [lipid particle]. 1-acyl-sn-glycerol-3-phosphate acyltransferase (1-18:1, 2-18:1), lipid particle (EC 2.3.1.51, 3.1.1.3), encoded by TGL4.
- oleoyl-CoA [lipid particle] + 1-acyl-sn-glycerol 3-phosphate (18:1) [lipid particle] + 1.91319 prot_pool [cytoplasm] => coenzyme A [lipid particle] + phosphatidate (1-18:1, 2-18:1) [lipid particle]. 1-acyl-sn-glycerol-3-phosphate acyltransferase (1-18:1, 2-18:1), lipid particle (EC 2.3.1.51, 3.1.1.3), encoded by TGL5.
- dihydroxyacetone phosphate [lipid particle] + 2 H+ [lipid particle] + oleoyl-CoA [lipid particle] + 253.102 prot_pool [cytoplasm] => coenzyme A [lipid particle] + acylglycerone phosphate (18:1) [lipid particle]. dihydroxyacetone phosphate acyltransferase (18:1), lipid particle (EC 2.3.1.15, 2.3.1.42), encoded by GPT2.
- H+ [lipid particle] + acylglycerone phosphate (18:1) [lipid particle] + NADPH [lipid particle] + 0.09115 prot_pool [cytoplasm] => 1-acyl-sn-glycerol 3-phosphate (18:1) [lipid particle] + NADP(+) [lipid particle]. acyl dhap reductase (18:1), lipid particle (EC 1.1.1.101), encoded by AYR1.
- oleoyl-CoA [lipid particle] + 1-acylglycerophosphoethanolamine (16:1) [lipid particle] + 1.66244 prot_pool [cytoplasm] => coenzyme A [lipid particle] + phosphatidylethanolamine (1-16:1, 2-18:1) [lipid particle]. lysoPE (1-16:1) oleoyl-CoA acyltransferase, lipid particle (EC 3.1.1.3), encoded by TGL3.
- H2O [lipid particle] + phosphatidylethanolamine (1-16:1, 2-18:1) [lipid particle] + 2.31972 prot_pool [cytoplasm] => H+ [lipid particle] + oleate [lipid particle] + 1-acylglycerophosphoethanolamine (16:1) [lipid particle]. PE phospholipase A2 (1-16:1, 2-18:1), lipid particle (EC 3.1.1.3), encoded by TGL4.
- 1-acylglycerophosphoethanolamine (16:1) [lipid particle] => 1-acylglycerophosphoethanolamine (16:1) [endoplasmic reticulum membrane]. 1-acylglycerophosphoethanolamine (16:1) transport, ER membrane-lipid particle (reversible), no gene assigned.
- 1-acylglycerophosphoethanolamine (16:1) [endoplasmic reticulum membrane] => 1-acylglycerophosphoethanolamine (16:1) [lipid particle]. 1-acylglycerophosphoethanolamine (16:1) transport, ER membrane-lipid particle, no gene assigned.
- phosphatidylethanolamine (1-16:1, 2-18:1) [lipid particle] => phosphatidylethanolamine (1-16:1, 2-18:1) [endoplasmic reticulum membrane]. phosphatidylethanolamine (1-16:1, 2-18:1) transport, ER membrane-lipid particle (reversible), no gene assigned.
- phosphatidylethanolamine (1-16:1, 2-18:1) [endoplasmic reticulum membrane] => phosphatidylethanolamine (1-16:1, 2-18:1) [lipid particle]. phosphatidylethanolamine (1-16:1, 2-18:1) transport, ER membrane-lipid particle, no gene assigned.
- phosphatidylethanolamine (1-16:1, 2-18:1) [endoplasmic reticulum membrane] => phosphatidylethanolamine (1-16:1, 2-18:1) [mitochondrial membrane]. phosphatidylethanolamine (1-16:1, 2-18:1) transport, mitochondrial membrane-ER membrane (reversible), no gene assigned.
- phosphatidylethanolamine (1-16:1, 2-18:1) [mitochondrial membrane] => phosphatidylethanolamine (1-16:1, 2-18:1) [endoplasmic reticulum membrane]. phosphatidylethanolamine (1-16:1, 2-18:1) transport, mitochondrial membrane-ER membrane, no gene assigned.
- phosphatidylethanolamine (1-16:1, 2-18:1) [endoplasmic reticulum membrane] + 0.137339 prot_pool [cytoplasm] => phosphatidylethanolamine (1-16:1, 2-18:1) [Golgi membrane]. phosphatidylethanolamine (1-16:1, 2-18:1) transport, Golgi membrane-ER membrane (reversible), encoded by DRS2.
- phosphatidylethanolamine (1-16:1, 2-18:1) [Golgi membrane] + 0.137339 prot_pool [cytoplasm] => phosphatidylethanolamine (1-16:1, 2-18:1) [endoplasmic reticulum membrane]. phosphatidylethanolamine (1-16:1, 2-18:1) transport, Golgi membrane-ER membrane, encoded by DRS2.
- phosphatidylethanolamine (1-16:1, 2-18:1) [endoplasmic reticulum membrane] => phosphatidylethanolamine (1-16:1, 2-18:1) [vacuolar membrane]. phosphatidylethanolamine (1-16:1, 2-18:1) transport, vacuolar membrane-ER membrane (reversible), no gene assigned.
- phosphatidylethanolamine (1-16:1, 2-18:1) [vacuolar membrane] => phosphatidylethanolamine (1-16:1, 2-18:1) [endoplasmic reticulum membrane]. phosphatidylethanolamine (1-16:1, 2-18:1) transport, vacuolar membrane-ER membrane, no gene assigned.
- phosphatidylethanolamine (1-16:1, 2-18:1) [endoplasmic reticulum membrane] + 0.137339 prot_pool [cytoplasm] => phosphatidylethanolamine (1-16:1, 2-18:1) [cell envelope]. phosphatidylethanolamine (1-16:1, 2-18:1) transport, ER membrane-cell envelope, encoded by DRS2.
- H2O [cell envelope] + phosphatidylethanolamine (1-16:1, 2-18:1) [cell envelope] + 0.0197454 prot_pool [cytoplasm] => H+ [cell envelope] + oleate [cell envelope] + 1-acylglycerophosphoethanolamine (16:1) [cell envelope]. PE phospholipase B (1-16:1, 2-18:1), cell envelope (EC 3.1.1.5), encoded by PLB2.
- H2O [cell envelope] + 1-acylglycerophosphoethanolamine (16:1) [cell envelope] + 0.0197454 prot_pool [cytoplasm] => H+ [cell envelope] + palmitoleate [cell envelope] + sn-glycero-3-phosphoethanolamine [cell envelope]. LPE phospholipase B (16:1), cell envelope (EC 3.1.1.5), encoded by PLB2.
- H2O [cell envelope] + 1-acylglycerophosphoethanolamine (16:1) [cell envelope] + 0.0187541 prot_pool [cytoplasm] => H+ [cell envelope] + palmitoleate [cell envelope] + sn-glycero-3-phosphoethanolamine [cell envelope]. LPE phospholipase B (16:1), cell envelope (EC 3.1.1.5), encoded by PLB1.
- H2O [cell envelope] + phosphatidylethanolamine (1-16:1, 2-18:1) [cell envelope] + 0.0187541 prot_pool [cytoplasm] => H+ [cell envelope] + oleate [cell envelope] + 1-acylglycerophosphoethanolamine (16:1) [cell envelope]. PE phospholipase B (1-16:1, 2-18:1), cell envelope (EC 3.1.1.5), encoded by PLB1.
- phosphatidylethanolamine (1-16:1, 2-18:1) [cell envelope] + 0.137339 prot_pool [cytoplasm] => phosphatidylethanolamine (1-16:1, 2-18:1) [endoplasmic reticulum membrane]. phosphatidylethanolamine (1-16:1, 2-18:1) transport, ER membrane-cell envelope (reversible), encoded by DRS2.
- phosphatidylethanolamine (1-16:1, 2-18:1) [endoplasmic reticulum membrane] => 0.715992 phosphatidylethanolamine backbone [endoplasmic reticulum membrane] + 0.254413 C16:1 chain [cytoplasm] + 0.282467 C18:1 chain [cytoplasm]. phosphatidylethanolamine (1-16:1, 2-18:1) [endoplasmic reticulum membrane] SLIME rxn, no gene assigned.
- oleoyl-CoA [lipid particle] => oleoyl-CoA [cytoplasm]. oleoyl-CoA transport, cytoplasm-lipid particle (reversible), no gene assigned.
- oleoyl-CoA [cytoplasm] => oleoyl-CoA [mitochondrial membrane]. oleoyl-CoA transport, cytoplasm-mitochondrial membrane, no gene assigned.
- oleoyl-CoA [mitochondrial membrane] => oleoyl-CoA [cytoplasm]. oleoyl-CoA transport, cytoplasm-mitochondrial membrane (reversible), no gene assigned.
- diglyceride (1-16:1, 2-18:1) [endoplasmic reticulum membrane] + phosphatidylcholine (1-18:1, 2-18:1) [endoplasmic reticulum membrane] + 6048.08 prot_pool [cytoplasm] => triglyceride (1-16:1, 2-18:1, 3-18:1) [endoplasmic reticulum membrane] + 1-acylglycerophosphocholine (18:1) [endoplasmic reticulum membrane]. PC (1-18:1, 2-18:1) diacylglycerol (1-16:1, 2-18:1) acyltransferase, ER membrane (EC 2.3.1.158), encoded by LRO1.
- H2O [endoplasmic reticulum membrane] + phosphatidylcholine (1-18:1, 2-18:1) [endoplasmic reticulum membrane] + 0.0489697 prot_pool [cytoplasm] => H+ [endoplasmic reticulum membrane] + oleate [endoplasmic reticulum membrane] + 1-acylglycerophosphocholine (18:1) [endoplasmic reticulum membrane]. PC phospholipase B (1-18:1, 2-18:1), ER membrane (EC 3.1.1.5), encoded by NTE1.
- phosphatidylcholine (1-18:1, 2-18:1) [endoplasmic reticulum membrane] => phosphatidylcholine (1-18:1, 2-18:1) [lipid particle]. phosphatidylcholine (1-18:1, 2-18:1) transport, ER membrane-lipid particle, no gene assigned.
- H2O [lipid particle] + phosphatidylcholine (1-18:1, 2-18:1) [lipid particle] + 2.31972 prot_pool [cytoplasm] => H+ [lipid particle] + oleate [lipid particle] + 1-acylglycerophosphocholine (18:1) [lipid particle]. PC phospholipase A2 (1-18:1, 2-18:1), lipid particle (EC 3.1.1.3), encoded by TGL4.
- phosphatidylcholine (1-18:1, 2-18:1) [lipid particle] => phosphatidylcholine (1-18:1, 2-18:1) [endoplasmic reticulum membrane]. phosphatidylcholine (1-18:1, 2-18:1) transport, ER membrane-lipid particle (reversible), no gene assigned.
- phosphatidylcholine (1-18:1, 2-18:1) [endoplasmic reticulum membrane] => phosphatidylcholine (1-18:1, 2-18:1) [mitochondrial membrane]. phosphatidylcholine (1-18:1, 2-18:1) transport, ER membrane-mitochondrial membrane, no gene assigned.
- monolysocardiolipin (2-16:1, 3-16:0, 4-16:1) [mitochondrial membrane] + phosphatidylcholine (1-18:1, 2-18:1) [mitochondrial membrane] + 0.363687 prot_pool [cytoplasm] => cardiolipin (1-18:1, 2-16:1, 3-16:0, 4-16:1) [mitochondrial membrane] + 1-acylglycerophosphocholine (18:1) [mitochondrial membrane]. MLCL (2-16:1, 3-16:0, 4-16:1):PC (1-18:1, 2-18:1) acyltransferase, mitochondrial membrane (EC 2.3.1.23), encoded by TAZ1.
- H2O [mitochondrial membrane] + cardiolipin (1-18:1, 2-16:1, 3-16:0, 4-16:1) [mitochondrial membrane] + 0.0897947 prot_pool [cytoplasm] => H+ [mitochondrial membrane] + palmitate [mitochondrial membrane] + monolysocardiolipin (1-18:1, 2-16:1, 4-16:1) [mitochondrial membrane]. CL (1-18:1, 2-16:1, 3-16:0, 4-16:1) phospholipase (3-position), mitochondrial membrane (EC 3.5.1.-), encoded by CLD1.
- monolysocardiolipin (1-18:1, 2-16:1, 4-16:1) [mitochondrial membrane] + phosphatidylcholine (1-16:0, 2-16:1) [mitochondrial membrane] + 0.363687 prot_pool [cytoplasm] => cardiolipin (1-18:1, 2-16:1, 3-16:1, 4-16:1) [mitochondrial membrane] + 1-acylglycerophosphocholine (16:0) [mitochondrial membrane]. MLCL (1-18:1, 2-16:1, 4-16:1):PC (1-16:0, 2-16:1) acyltransferase, mitochondrial membrane (EC 2.3.1.23), encoded by TAZ1.
- cardiolipin (1-18:1, 2-16:1, 3-16:1, 4-16:1) [mitochondrial membrane] + 1-acylglycerophosphocholine (16:0) [mitochondrial membrane] + 0.363687 prot_pool [cytoplasm] => monolysocardiolipin (2-16:1, 3-16:1, 4-16:1) [mitochondrial membrane] + phosphatidylcholine (1-16:0, 2-18:1) [mitochondrial membrane]. MLCL (2-16:1, 3-16:1, 4-16:1):PC (1-16:0, 2-18:1) acyltransferase, mitochondrial membrane (reversible) (EC 2.3.1.23), encoded by TAZ1.
- monolysocardiolipin (2-16:1, 3-16:1, 4-16:1) [mitochondrial membrane] + phosphatidylcholine (1-16:0, 2-16:1) [mitochondrial membrane] + 0.363687 prot_pool [cytoplasm] => cardiolipin (1-16:1, 2-16:1, 3-16:1, 4-16:1) [mitochondrial membrane] + 1-acylglycerophosphocholine (16:0) [mitochondrial membrane]. MLCL (2-16:1, 3-16:1, 4-16:1):PC (1-16:0, 2-16:1) acyltransferase, mitochondrial membrane (EC 2.3.1.23), encoded by TAZ1.
- cardiolipin (1-16:1, 2-16:1, 3-16:1, 4-16:1) [mitochondrial membrane] + 1-acylglycerophosphocholine (16:0) [mitochondrial membrane] + 0.363687 prot_pool [cytoplasm] => monolysocardiolipin (2-16:1, 3-16:1, 4-16:1) [mitochondrial membrane] + phosphatidylcholine (1-16:0, 2-16:1) [mitochondrial membrane]. MLCL (2-16:1, 3-16:1, 4-16:1):PC (1-16:0, 2-16:1) acyltransferase, mitochondrial membrane (reversible) (EC 2.3.1.23), encoded by TAZ1.
- monolysocardiolipin (2-16:1, 3-16:1, 4-16:1) [mitochondrial membrane] + phosphatidylcholine (1-16:1, 2-16:1) [mitochondrial membrane] + 0.363687 prot_pool [cytoplasm] => cardiolipin (1-16:1, 2-16:1, 3-16:1, 4-16:1) [mitochondrial membrane] + 1-acylglycerophosphocholine (16:1) [mitochondrial membrane]. MLCL (2-16:1, 3-16:1, 4-16:1):PC (1-16:1, 2-16:1) acyltransferase, mitochondrial membrane (EC 2.3.1.23), encoded by TAZ1.
- cardiolipin (1-16:1, 2-16:1, 3-16:1, 4-16:1) [mitochondrial membrane] + 1-acylglycerophosphocholine (16:1) [mitochondrial membrane] + 0.363687 prot_pool [cytoplasm] => monolysocardiolipin (2-16:1, 3-16:1, 4-16:1) [mitochondrial membrane] + phosphatidylcholine (1-16:1, 2-16:1) [mitochondrial membrane]. MLCL (2-16:1, 3-16:1, 4-16:1):PC (1-16:1, 2-16:1) acyltransferase, mitochondrial membrane (reversible) (EC 2.3.1.23), encoded by TAZ1.
- monolysocardiolipin (2-16:1, 3-16:1, 4-16:1) [mitochondrial membrane] + phosphatidylcholine (1-18:0, 2-16:1) [mitochondrial membrane] + 0.363687 prot_pool [cytoplasm] => cardiolipin (1-16:1, 2-16:1, 3-16:1, 4-16:1) [mitochondrial membrane] + 1-acylglycerophosphocholine (18:0) [mitochondrial membrane]. MLCL (2-16:1, 3-16:1, 4-16:1):PC (1-18:0, 2-16:1) acyltransferase, mitochondrial membrane (EC 2.3.1.23), encoded by TAZ1.
- cardiolipin (1-16:1, 2-16:1, 3-16:1, 4-16:1) [mitochondrial membrane] + 1-acylglycerophosphocholine (18:0) [mitochondrial membrane] + 0.363687 prot_pool [cytoplasm] => monolysocardiolipin (2-16:1, 3-16:1, 4-16:1) [mitochondrial membrane] + phosphatidylcholine (1-18:0, 2-16:1) [mitochondrial membrane]. MLCL (2-16:1, 3-16:1, 4-16:1):PC (1-18:0, 2-16:1) acyltransferase, mitochondrial membrane (reversible) (EC 2.3.1.23), encoded by TAZ1.
- monolysocardiolipin (2-16:1, 3-16:1, 4-16:1) [mitochondrial membrane] + phosphatidylcholine (1-18:1, 2-16:1) [mitochondrial membrane] + 0.363687 prot_pool [cytoplasm] => cardiolipin (1-16:1, 2-16:1, 3-16:1, 4-16:1) [mitochondrial membrane] + 1-acylglycerophosphocholine (18:1) [mitochondrial membrane]. MLCL (2-16:1, 3-16:1, 4-16:1):PC (1-18:1, 2-16:1) acyltransferase, mitochondrial membrane (EC 2.3.1.23), encoded by TAZ1.
- cardiolipin (1-16:1, 2-16:1, 3-16:1, 4-16:1) [mitochondrial membrane] + 1-acylglycerophosphocholine (18:1) [mitochondrial membrane] + 0.363687 prot_pool [cytoplasm] => monolysocardiolipin (2-16:1, 3-16:1, 4-16:1) [mitochondrial membrane] + phosphatidylcholine (1-18:1, 2-16:1) [mitochondrial membrane]. MLCL (2-16:1, 3-16:1, 4-16:1):PC (1-18:1, 2-16:1) acyltransferase, mitochondrial membrane (reversible) (EC 2.3.1.23), encoded by TAZ1.
- monolysocardiolipin (2-16:1, 3-16:1, 4-16:1) [mitochondrial membrane] + phosphatidylcholine (1-16:0, 2-18:1) [mitochondrial membrane] + 0.363687 prot_pool [cytoplasm] => cardiolipin (1-18:1, 2-16:1, 3-16:1, 4-16:1) [mitochondrial membrane] + 1-acylglycerophosphocholine (16:0) [mitochondrial membrane]. MLCL (2-16:1, 3-16:1, 4-16:1):PC (1-16:0, 2-18:1) acyltransferase, mitochondrial membrane (EC 2.3.1.23), encoded by TAZ1.
- cardiolipin (1-18:1, 2-16:1, 3-16:1, 4-16:1) [mitochondrial membrane] + 1-acylglycerophosphocholine (16:1) [mitochondrial membrane] + 0.363687 prot_pool [cytoplasm] => monolysocardiolipin (2-16:1, 3-16:1, 4-16:1) [mitochondrial membrane] + phosphatidylcholine (1-16:1, 2-18:1) [mitochondrial membrane]. MLCL (2-16:1, 3-16:1, 4-16:1):PC (1-16:1, 2-18:1) acyltransferase, mitochondrial membrane (reversible) (EC 2.3.1.23), encoded by TAZ1.
- monolysocardiolipin (2-16:1, 3-16:1, 4-16:1) [mitochondrial membrane] + phosphatidylcholine (1-16:1, 2-18:1) [mitochondrial membrane] + 0.363687 prot_pool [cytoplasm] => cardiolipin (1-18:1, 2-16:1, 3-16:1, 4-16:1) [mitochondrial membrane] + 1-acylglycerophosphocholine (16:1) [mitochondrial membrane]. MLCL (2-16:1, 3-16:1, 4-16:1):PC (1-16:1, 2-18:1) acyltransferase, mitochondrial membrane (EC 2.3.1.23), encoded by TAZ1.
- cardiolipin (1-18:1, 2-16:1, 3-16:1, 4-16:1) [mitochondrial membrane] + 1-acylglycerophosphocholine (18:0) [mitochondrial membrane] + 0.363687 prot_pool [cytoplasm] => monolysocardiolipin (2-16:1, 3-16:1, 4-16:1) [mitochondrial membrane] + phosphatidylcholine (1-18:0, 2-18:1) [mitochondrial membrane]. MLCL (2-16:1, 3-16:1, 4-16:1):PC (1-18:0, 2-18:1) acyltransferase, mitochondrial membrane (reversible) (EC 2.3.1.23), encoded by TAZ1.
- monolysocardiolipin (2-16:1, 3-16:1, 4-16:1) [mitochondrial membrane] + phosphatidylcholine (1-18:0, 2-18:1) [mitochondrial membrane] + 0.363687 prot_pool [cytoplasm] => cardiolipin (1-18:1, 2-16:1, 3-16:1, 4-16:1) [mitochondrial membrane] + 1-acylglycerophosphocholine (18:0) [mitochondrial membrane]. MLCL (2-16:1, 3-16:1, 4-16:1):PC (1-18:0, 2-18:1) acyltransferase, mitochondrial membrane (EC 2.3.1.23), encoded by TAZ1.
- cardiolipin (1-18:1, 2-16:1, 3-16:1, 4-16:1) [mitochondrial membrane] + 1-acylglycerophosphocholine (18:1) [mitochondrial membrane] + 0.363687 prot_pool [cytoplasm] => monolysocardiolipin (2-16:1, 3-16:1, 4-16:1) [mitochondrial membrane] + phosphatidylcholine (1-18:1, 2-18:1) [mitochondrial membrane]. MLCL (2-16:1, 3-16:1, 4-16:1):PC (1-18:1, 2-18:1) acyltransferase, mitochondrial membrane (reversible) (EC 2.3.1.23), encoded by TAZ1.
- monolysocardiolipin (2-16:1, 3-16:1, 4-16:1) [mitochondrial membrane] + phosphatidylcholine (1-18:1, 2-18:1) [mitochondrial membrane] + 0.363687 prot_pool [cytoplasm] => cardiolipin (1-18:1, 2-16:1, 3-16:1, 4-16:1) [mitochondrial membrane] + 1-acylglycerophosphocholine (18:1) [mitochondrial membrane]. MLCL (2-16:1, 3-16:1, 4-16:1):PC (1-18:1, 2-18:1) acyltransferase, mitochondrial membrane (EC 2.3.1.23), encoded by TAZ1.
- cardiolipin (1-18:1, 2-16:1, 3-16:1, 4-16:1) [mitochondrial membrane] + 1-acylglycerophosphocholine (16:0) [mitochondrial membrane] + 0.363687 prot_pool [cytoplasm] => monolysocardiolipin (1-18:1, 2-16:1, 4-16:1) [mitochondrial membrane] + phosphatidylcholine (1-16:0, 2-16:1) [mitochondrial membrane]. MLCL (1-18:1, 2-16:1, 4-16:1):PC (1-16:0, 2-16:1) acyltransferase, mitochondrial membrane (reversible) (EC 2.3.1.23), encoded by TAZ1.
- monolysocardiolipin (1-18:1, 2-16:1, 4-16:1) [mitochondrial membrane] + phosphatidylcholine (1-16:1, 2-16:1) [mitochondrial membrane] + 0.363687 prot_pool [cytoplasm] => cardiolipin (1-18:1, 2-16:1, 3-16:1, 4-16:1) [mitochondrial membrane] + 1-acylglycerophosphocholine (16:1) [mitochondrial membrane]. MLCL (1-18:1, 2-16:1, 4-16:1):PC (1-16:1, 2-16:1) acyltransferase, mitochondrial membrane (EC 2.3.1.23), encoded by TAZ1.